Lactobacillus plantarum WCFS1 (zimmmermann-kogadeeva-group/GEMsembler): Methionine Metabolism
Organism: Lactiplantibacillus plantarum WCFS1
11 reactions and 10 genes.
The model file names no subsystems; reactions are grouped by the subsystem or pathway that their identifiers have in BiGG, VMH, KEGG or MetaCyc, so a group may be only a fragment of its pathway.

1. O-acetylhomoserine (thiol)-lyase, EC 2.5.1.49
   O-Acetyl-L-homoserine + Hydrogen sulfide -> Acetate + H+ + L-homocysteine  (cytoplasm)
   Genes: 220668.9.2133.peg
   MetaNetX MNXR30666

2. Cystathionine Beta-Synthase, EC 4.2.1.22
   L-homocysteine + L-serine -> L-cystathionine + H2O  (cytoplasm)
   Genes: 220668.9.212_8.peg
   Rhea 10115; KEGG R01290; MetaNetX MNXR97019

3. Cystathionine G-Lyase, EC 4.4.1.1
   L-cystathionine + H2O -> 2-Oxobutanoate + L-cysteine + Ammonium  (cytoplasm)
   Genes: 220668.9.peg.211
   Rhea 14008; KEGG R01001; MetaNetX MNXR97012

4. O-Acetyl-L-homoserine succinate-lyase (adding cysteine), EC 2.5.1.48
   O-Acetyl-L-homoserine + L-cysteine -> Acetate + L-cystathionine + H+  (cytoplasm)
   Genes: 220668.9.2209.peg
   MetaNetX MNXR79604

5. cystathionine b-lyase, EC 4.4.1.8
   L-cystathionine + H2O -> L-homocysteine + Ammonium + Pyruvate  (cytoplasm)
   Genes: 220668.9.2303.peg
   MetaNetX MNXR93712

6. homocysteine S-methyltransferase, EC 2.1.1.10
   S-Adenosyl-L-methionine + L-homocysteine -> S-Adenosyl-L-homocysteine + H+ + L-methionine  (cytoplasm)
   Genes: 220668.9.1098.peg
   MetaNetX MNXR2929

7. Methionine Adenosyltransferase, EC 2.5.1.6
   ATP + H2O + L-methionine -> S-Adenosyl-L-methionine + phosphate + Diphosphate  (cytoplasm)
   Genes: 220668.9.peg.1101
   Rhea 21083; KEGG R00177; MetaNetX MNXR101407

8. Methionine Synthase, EC 2.1.1.13
   5-Methyltetrahydrofolate + L-homocysteine -> H+ + L-methionine + 5,6,7,8-Tetrahydrofolate  (cytoplasm)
   Rhea 11175; KEGG R00946; MetaNetX MNXR101481

9. homoserine O-succinyltransferase, EC 2.3.1.46
   L-homoserine + Succinyl-CoA -> CoA + O-Succinyl-L-homoserine  (cytoplasm)
   Genes: 220668.9.2134.peg
   MetaNetX MNXR3051

10. O-succinylhomoserine lyase (H2S), irreversible, EC 4.2.99.9
   Hydrogen sulfide + O-Succinyl-L-homoserine -> H+ + L-homocysteine + Succinate  (cytoplasm)
   Genes: 220668.9.peg.2209
   MetaNetX MNXR32404

11. S-ribosylhomocysteine cleavage enzyme, EC 4.4.1.21
   S-Ribosyl-L-homocysteine -> 4,5-dihydroxy-2,3-pentanedione + L-homocysteine  (cytoplasm)
   Genes: 220668.9.peg.654
   MetaNetX MNXR4623